Pathway: Biosynthesis of cofactors - Glossina fuscipes (tsetse fly)
KEGG pathway gfs01240
Organism: Glossina fuscipes (tsetse fly) (Eukaryotes > Animals > Insects > Diptera)
The steps and any description are KEGG's general ones. This genome's genes are matched to them by orthology.
Class: Pathway map

Heme biosynthesis, animals and fungi, glycine => heme (module M00868, complete in this genome)
(1) Glycine => 5-Aminolevulinate. Succinyl-CoA + Glycine <=> 5-Aminolevulinate + CoA + CO2 (R00830, EC 2.3.1.37). Catalysed by 5-aminolevulinate synthase: Alas (119636037).
(2) 5-Aminolevulinate => Porphobilinogen. 2 5-Aminolevulinate <=> Porphobilinogen + 2 H2O (R00036, EC 4.2.1.24). Catalysed by porphobilinogen synthase: 119639909.
(3) Porphobilinogen => Hydroxymethylbilane. 4 Porphobilinogen + H2O <=> Hydroxymethylbilane + 4 Ammonia (R00084, EC 2.5.1.61). Catalysed by hydroxymethylbilane synthase: l(3)02640 (119631844).
(4) Hydroxymethylbilane => Uroporphyrinogen III. Hydroxymethylbilane <=> Uroporphyrinogen III + H2O (R03165, EC 4.2.1.75). Catalysed by uroporphyrinogen-III synthase: Uros1 (119637331).
(5) Uroporphyrinogen III => Coproporphyrinogen III. Uroporphyrinogen III <=> Coproporphyrinogen III + 4 CO2 (R03197, EC 4.1.1.37). Catalysed by uroporphyrinogen decarboxylase: 119644333, 119644335.
(6) Coproporphyrinogen III => Protoporphyrinogen IX. Coproporphyrinogen III + Oxygen <=> Protoporphyrinogen IX + 2 CO2 + 2 H2O (R03220, EC 1.3.3.3). Catalysed by coproporphyrinogen III oxidase: Coprox (119640399).
(7) Protoporphyrinogen IX => Protoporphyrin. Protoporphyrinogen IX + 3 Oxygen <=> Protoporphyrin + 3 Hydrogen peroxide (R03222, EC 1.3.3.4). Catalysed by protoporphyrinogen/coproporphyrinogen III oxidase: Ppox (119634807).
(8) Protoporphyrin => Heme. Protoporphyrin + Fe2+ <=> Heme + 2 H+ (R00310, EC 4.98.1.1). Catalysed by protoporphyrin/coproporphyrin ferrochelatase: FeCH (119634828).

Ubiquinone biosynthesis, eukaryotes, 4-hydroxybenzoate + polyprenyl-PP => ubiquinone (module M00128, complete in this genome)
(1) 4-Hydroxybenzoate + all-trans-Polyprenyl diphosphate => 4-Hydroxy-3-polyprenylbenzoate. all-trans-Polyprenyl diphosphate + 4-Hydroxybenzoate <=> 4-Hydroxy-3-polyprenylbenzoate + Diphosphate (R05000, EC 2.5.1.39). Catalysed by 4-hydroxybenzoate polyprenyltransferase: Coq2 (119634686).
(2) 4-Hydroxy-3-polyprenylbenzoate => 3,4-Dihydroxy-5-polyprenylbenzoate. 4-Hydroxy-3-polyprenylbenzoate + 2 Reduced [2Fe-2S] ferredoxin + Oxygen + 2 H+ <=> 3,4-Dihydroxy-5-polyprenylbenzoate + 2 Oxidized [2Fe-2S] ferredoxin + H2O (R08770, EC 1.14.15.45). Catalysed by 4-hydroxy-3-polyprenylbenzoate 5-hydroxylase / 2-methoxy-6-polyprenylphenol 4-hydroxylase: Coq6 (119633690).
(3) 3,4-Dihydroxy-5-polyprenylbenzoate => 3-Methoxy-4-hydroxy-5-polyprenylbenzoate. 3,4-Dihydroxy-5-polyprenylbenzoate + S-Adenosyl-L-methionine <=> 3-Methoxy-4-hydroxy-5-polyprenylbenzoate + S-Adenosyl-L-homocysteine (R08771, EC 2.1.1.114). Catalysed by polyprenyldihydroxybenzoate methyltransferase / 3-demethylubiquinol 3-O-methyltransferase: 119632957, Coq3 (119633375).
(4) 3-Methoxy-4-hydroxy-5-polyprenylbenzoate => 2-Polyprenyl-6-methoxyphenol. 3-Methoxy-4-hydroxy-5-polyprenylbenzoate <=> 2-Polyprenyl-6-methoxyphenol + CO2 (R08772, EC 4.1.1.130). Catalysed by 4-hydroxy-3-methoxy-5-polyprenylbenzoate decarboxylase: Coq4 (119645042).
(5) 2-Polyprenyl-6-methoxyphenol => 2-Methoxy-6-all-trans-polyprenyl-1,4-benzoquinol. 2-Polyprenyl-6-methoxyphenol + 2 Reduced [2Fe-2S] ferredoxin + Oxygen + 2 H+ <=> 2-Methoxy-6-all-trans-polyprenyl-1,4-benzoquinol + 2 Oxidized [2Fe-2S] ferredoxin + H2O (R13426, EC 1.14.15.46). Catalysed by 4-hydroxy-3-polyprenylbenzoate 5-hydroxylase / 2-methoxy-6-polyprenylphenol 4-hydroxylase: Coq6.
(6) 2-Methoxy-6-all-trans-polyprenyl-1,4-benzoquinol => 5-Methoxy-2-methyl-3-(all-trans-polyprenyl)benzene-1,4-diol. S-Adenosyl-L-methionine + 2-Methoxy-6-all-trans-polyprenyl-1,4-benzoquinol <=> S-Adenosyl-L-homocysteine + 5-Methoxy-2-methyl-3-(all-trans-polyprenyl)benzene-1,4-diol (R09737, EC 2.1.1.201). Catalysed by 2-methoxy-6-polyprenyl-1,4-benzoquinol methylase: Coq5 (119639640).
(7) 5-Methoxy-2-methyl-3-(all-trans-polyprenyl)benzene-1,4-diol => 2-Polyprenyl-3-methyl-6-methoxy-1,4-benzoquinone. Reaction R13456. No gene is listed for this step.
(8) 2-Polyprenyl-3-methyl-6-methoxy-1,4-benzoquinone => 2-Polyprenyl-3-methyl-5-hydroxy-6-methoxy-1,4-benzoquinone. 2-Polyprenyl-3-methyl-6-methoxy-1,4-benzoquinone + NADH + Oxygen <=> 2-Polyprenyl-3-methyl-5-hydroxy-6-methoxy-1,4-benzoquinone + NAD+ + H2O (R13408, EC 1.14.13.253). Catalysed by 3-demethoxyubiquinone 3-hydroxylase (NADH): Coq7 (119635470).
(9) 2-Polyprenyl-3-methyl-5-hydroxy-6-methoxy-1,4-benzoquinone => Ubiquinone. 2-Polyprenyl-3-methyl-5-hydroxy-6-methoxy-1,4-benzoquinone + S-Adenosyl-L-methionine <=> Ubiquinone + S-Adenosyl-L-homocysteine (R08781, EC 2.1.1.64). Catalysed by polyprenyldihydroxybenzoate methyltransferase / 3-demethylubiquinol 3-O-methyltransferase: 119632957, Coq3.

Adenine ribonucleotide biosynthesis, IMP => ADP,ATP (module M00049, complete in this genome)
(1) IMP => N6-(1,2-Dicarboxyethyl)-AMP. GTP + IMP + L-Aspartate <=> GDP + Orthophosphate + N6-(1,2-Dicarboxyethyl)-AMP (R01135, EC 6.3.4.4). Catalysed by adenylosuccinate synthase: Adss (119640714).
(2) N6-(1,2-Dicarboxyethyl)-AMP => AMP. N6-(1,2-Dicarboxyethyl)-AMP <=> Fumarate + AMP (R01083, EC 4.3.2.2). Catalysed by adenylosuccinate lyase: Adsl (119641721).
(3) AMP => ADP. ATP + AMP <=> 2 ADP (R00127, EC 2.7.4.3). Catalysed by adenylate kinase: Ak1 (119631601), Ak2 (119635620); adenylate kinase: 119644435, 119644439. Alternatively: Nucleoside triphosphate + AMP <=> NDP + ADP (R00333, EC 2.7.4.10). Catalysed by nucleoside-triphosphate--adenylate kinase: 119642591, 119642592.
(4) ADP => ATP. ATP + NDP <=> ADP + Nucleoside triphosphate (R00331, EC 2.7.4.6). Catalysed by nucleoside-diphosphate kinase: 119634332, 119634459, 119635115, awd (119638412), nmdyn-D7 (119639610), nmdyn-D6 (119642005).

Pyrimidine ribonucleotide biosynthesis, UMP => UDP/UTP,CDP/CTP (module M00052, complete in this genome)
(1) UMP <=> UDP. ATP + UMP <=> ADP + UDP (R00158, EC 2.7.4.14). Catalysed by UMP-CMP kinase: Dak1 (119638389).
(2) UDP <=> UTP. ATP + UDP <=> ADP + UTP (R00156, EC 2.7.4.6). Catalysed by nucleoside-diphosphate kinase: 119634332, 119634459, 119635115, awd, nmdyn-D7, nmdyn-D6.
(3) UTP => CTP. ATP + UTP + Ammonia <=> ADP + Orthophosphate + CTP (R00571, EC 6.3.4.2). Catalysed by CTP synthase: 119645146. Alternatively: ATP + UTP + L-Glutamine + H2O <=> ADP + Orthophosphate + CTP + L-Glutamate (R00573, EC 6.3.4.2). Catalysed by CTP synthase: 119645146.
(4) CTP <=> CDP. ATP + CDP <=> ADP + CTP (R00570, EC 2.7.4.6). Catalysed by nucleoside-diphosphate kinase: 119634332, 119634459, 119635115, awd, nmdyn-D7, nmdyn-D6.

Coenzyme A biosynthesis, pantothenate => CoA (module M00120, complete in this genome)
(1) Pantothenate => D-4'-Phosphopantothenate. ATP + Pantothenate <=> ADP + D-4'-Phosphopantothenate (R03018, EC 2.7.1.33). Catalysed by type II pantothenate kinase: 119635352, fbl (119638004).
(2) D-4'-Phosphopantothenate => (R)-4'-Phosphopantothenoyl-L-cysteine. ATP + D-4'-Phosphopantothenate + L-Cysteine <=> AMP + Diphosphate + (R)-4'-Phosphopantothenoyl-L-cysteine (R04230, EC 6.3.2.51). Catalysed by phosphopantothenate---cysteine ligase (ATP): Ppcs (119640725).
(3) (R)-4'-Phosphopantothenoyl-L-cysteine => Pantetheine 4'-phosphate. (R)-4'-Phosphopantothenoyl-L-cysteine <=> Pantetheine 4'-phosphate + CO2 (R03269, EC 4.1.1.36). Catalysed by phosphopantothenoylcysteine decarboxylase: 119639815, Ppcdc (119641204).
(4) Pantetheine 4'-phosphate => Dephospho-CoA. ATP + Pantetheine 4'-phosphate <=> Diphosphate + Dephospho-CoA (R03035, EC 2.7.7.3). Catalysed by phosphopantetheine adenylyltransferase / dephospho-CoA kinase: Ppat-Dpck (119631834).
(5) Dephospho-CoA => CoA. ATP + Dephospho-CoA <=> ADP + CoA (R00130, EC 2.7.1.24). Catalysed by phosphopantetheine adenylyltransferase / dephospho-CoA kinase: Ppat-Dpck.

Molybdenum cofactor biosynthesis, GTP => molybdenum cofactor (module M00880, complete in this genome)
(1) GTP => (8S)-3',8-Cyclo-7,8-dihydroguanosine 5'-triphosphate. GTP + S-Adenosyl-L-methionine + Reduced acceptor <=> (8S)-3',8-Cyclo-7,8-dihydroguanosine 5'-triphosphate + 5'-Deoxyadenosine + L-Methionine + Acceptor (R09394, EC 4.1.99.22). Catalysed by GTP 3',8-cyclase / cyclic pyranopterin monophosphate synthase: Mocs1 (119632321).
(2) (8S)-3',8-Cyclo-7,8-dihydroguanosine 5'-triphosphate => Precursor Z. (8S)-3',8-Cyclo-7,8-dihydroguanosine 5'-triphosphate + H2O <=> Precursor Z + Diphosphate (R11372, EC 4.6.1.17). Catalysed by GTP 3',8-cyclase / cyclic pyranopterin monophosphate synthase: Mocs1.
(3) Precursor Z => Molybdopterin. Precursor Z + 2 Thiocarboxy-[sulfur-carrier protein] <=> Molybdopterin + 2 Sulfur-carrier protein (R09395, EC 2.8.1.12). Catalysed by molybdopterin synthase catalytic subunit: Mocs2B (119640864).
(4) Molybdopterin => Adenylated molybdopterin. ATP + Molybdopterin <=> Diphosphate + Adenylated molybdopterin (R09726, EC 2.7.7.75). Catalysed by gephyrin: cin (119637151).
(5) Adenylated molybdopterin => Molybdoenzyme molybdenum cofactor. Adenylated molybdopterin + Molybdate <=> Molybdoenzyme molybdenum cofactor + AMP + H2O (R09735, EC 2.10.1.1). Catalysed by gephyrin: cin.

Lipoic acid biosynthesis, animals and bacteria, octanoyl-ACP => dihydrolipoyl-H => dihydrolipoyl-E2 (module M00883, complete in this genome)
(1) Octanoyl-[acp] => [Glycine cleavage system H]-N6-octanoyl-L-lysine. Octanoyl-[acp] + Glycine cleavage system H <=> [Glycine cleavage system H]-N6-octanoyl-L-lysine + Acyl-carrier protein (R12428, EC 2.3.1.181). Catalysed by lipoyl(octanoyl) transferase 2: Lipt2 (119634832).
(2) [Glycine cleavage system H]-N6-octanoyl-L-lysine => Dihydrolipoylprotein. [Glycine cleavage system H]-N6-octanoyl-L-lysine + [Fe-S] cluster scaffold protein carrying a [4Fe-4S]2+ cluster + 2 S-Adenosyl-L-methionine + 2 Reduced [2Fe-2S] ferredoxin + 8 H+ <=> Dihydrolipoylprotein + [Fe-S] cluster scaffold protein + 2 Hydrogen sulfide + 4 Fe2+ + 2 L-Methionine + 2 5'-Deoxyadenosine + 2 Oxidized [2Fe-2S] ferredoxin (R12424, EC 2.8.1.8). Catalysed by lipoyl synthase: Las (119637869).
(3) Dihydrolipoylprotein => Enzyme N6-(dihydrolipoyl)lysine. Dihydrolipoylprotein + Lipoyl-carrier protein E2 <=> Glycine cleavage system H + Enzyme N6-(dihydrolipoyl)lysine (R12432, EC 2.3.1.204). Catalysed by lipoyltransferase 1: Lipt1 (119642494).

Glutathione biosynthesis, glutamate => glutathione (module M00118, complete in this genome)
(1) L-Glutamate => gamma-L-Glutamyl-L-cysteine. ATP + L-Glutamate + L-Cysteine <=> ADP + Orthophosphate + gamma-L-Glutamyl-L-cysteine (R00894, EC 6.3.2.2). Catalysed by glutamate---cysteine ligase catalytic subunit: Gclc (119644562); glutamate---cysteine ligase regulatory subunit: Gclm (119642009).
(2) gamma-L-Glutamyl-L-cysteine => Glutathione. ATP + gamma-L-Glutamyl-L-cysteine + Glycine <=> ADP + Orthophosphate + Glutathione (R00497, EC 6.3.2.3). Catalysed by glutathione synthase: 119637369.

De novo pyrimidine biosynthesis, glutamine (+ PRPP) => UMP (module M00051, partly present)
(1) L-Glutamine => Carbamoyl phosphate. 2 ATP + L-Glutamine + HCO3- + H2O <=> 2 ADP + Orthophosphate + L-Glutamate + Carbamoyl phosphate (R00575, EC 6.3.5.5). Catalysed by carbamoyl-phosphate synthase / aspartate carbamoyltransferase / dihydroorotase: rudimentary (119641137).
(2) Carbamoyl phosphate => N-Carbamoyl-L-aspartate. Carbamoyl phosphate + L-Aspartate <=> Orthophosphate + N-Carbamoyl-L-aspartate (R01397, EC 2.1.3.2). Catalysed by carbamoyl-phosphate synthase / aspartate carbamoyltransferase / dihydroorotase: rudimentary.
(3) N-Carbamoyl-L-aspartate => (S)-Dihydroorotate. (S)-Dihydroorotate + H2O <=> N-Carbamoyl-L-aspartate (R01993, EC 3.5.2.3). Catalysed by carbamoyl-phosphate synthase / aspartate carbamoyltransferase / dihydroorotase: rudimentary.
(4) (S)-Dihydroorotate => Orotate. (S)-Dihydroorotate + Quinone <=> Orotate + Hydroquinone (R01868, EC 1.3.5.2). Catalysed by dihydroorotate dehydrogenase: Dhod (119638481).
(5) Orotate + 5-Phospho-alpha-D-ribose 1-diphosphate => Orotidine 5'-phosphate. Orotidine 5'-phosphate + Diphosphate <=> Orotate + 5-Phospho-alpha-D-ribose 1-diphosphate (R01870, EC 2.4.2.10). Catalysed by uridine monophosphate synthetase: r-l (119638181).
(6) Orotidine 5'-phosphate => UMP. Orotidine 5'-phosphate <=> UMP + CO2 (R00965, EC 4.1.1.23). Catalysed by uridine monophosphate synthetase: r-l.

Heme biosynthesis, bacteria, glutamyl-tRNA => coproporphyrin III => heme (module M00926, partly present)
(1) L-Glutamyl-tRNA(Glu) => (S)-4-Amino-5-oxopentanoate. Reaction R04109. No gene is listed for this step.
(2) (S)-4-Amino-5-oxopentanoate => 5-Aminolevulinate. Reaction R02272. No gene is listed for this step.
(3) 5-Aminolevulinate => Porphobilinogen. Reaction R00036 (119639909), as in step 2 of module M00868.
(4) Porphobilinogen => Hydroxymethylbilane. Reaction R00084 (l(3)02640), as in step 3 of module M00868.
(5) Hydroxymethylbilane => Uroporphyrinogen III. Reaction R03165 (Uros1), as in step 4 of module M00868.
(6) Uroporphyrinogen III => Coproporphyrinogen III. Reaction R03197 (119644333, 119644335), as in step 5 of module M00868.
(7) Coproporphyrinogen III => Coproporphyrin III. Coproporphyrinogen III + 3 Oxygen <=> Coproporphyrin III + 3 Hydrogen peroxide (R04178, EC 1.3.3.15). Catalysed by protoporphyrinogen/coproporphyrinogen III oxidase: Ppox.
(8) Coproporphyrin III => Fe-coproporphyrin III. Fe-coproporphyrin III + 2 H+ <=> Coproporphyrin III + Fe2+ (R11329, EC 4.99.1.9). Catalysed by protoporphyrin/coproporphyrin ferrochelatase: FeCH.
(9) Fe-coproporphyrin III => Heme. Reaction R11522. No gene is listed for this step.

Ascorbate biosynthesis, animals, glucose-1P => ascorbate (module M00129, partly present)
(1) D-Glucose 1-phosphate => UDP-glucose. UTP + D-Glucose 1-phosphate <=> Diphosphate + UDP-glucose (R00289, EC 2.7.7.9). Catalysed by UTP--glucose-1-phosphate uridylyltransferase: UGP (119637913).
(2) UDP-glucose => UDP-glucuronate. UDP-glucose + H2O + 2 NAD+ <=> UDP-glucuronate + 2 NADH + 2 H+ (R00286, EC 1.1.1.22). Catalysed by UDPglucose 6-dehydrogenase: sgl (119631743).
(3) UDP-glucuronate => beta-D-Glucuronoside. UDP-glucuronate + ROH <=> UDP + beta-D-Glucuronoside (R01383, EC 2.4.1.17). Catalysed by glucuronosyltransferase: Ugt316A1 (119632689), 119633022, 119633023, 119633030, Ugt36A1 (119633615), 119634198, Ugt301D1 (119635361), Ugt317A1 (119641237), 119642268.
(4) beta-D-Glucuronoside => D-Glucuronate. H2O + beta-D-Glucuronoside <=> D-Glucuronate + Alcohol (R01478, EC 3.2.1.31). Catalysed by beta-glucuronidase: 119636365, 119636716, 119636755.
(5) D-Glucuronate => L-Gulonate. L-Gulonate + NADP+ <=> D-Glucuronate + NADPH + H+ (R01481, EC 1.1.1.2). Catalysed by alcohol dehydrogenase (NADP+): 119640720.
(6) L-Gulonate => L-Gulono-1,4-lactone. Reaction R02933. No gene is listed for this step.
(7) L-Gulono-1,4-lactone => Ascorbate. Reaction R03184 then R00647 or R10053. No gene is listed for this step.

NAD biosynthesis, tryptophan => quinolinate => NAD (module M00912, partly present)
(1) L-Tryptophan => L-Formylkynurenine. L-Tryptophan + Oxygen <=> L-Formylkynurenine (R00678, EC 1.13.11.11). Catalysed by tryptophan 2,3-dioxygenase: vermilion (119640244).
(2) L-Formylkynurenine => L-Kynurenine. L-Formylkynurenine + H2O <=> Formate + L-Kynurenine (R01959, EC 3.5.1.9). Catalysed by arylformamidase: 119633871.
(3) L-Kynurenine => 3-Hydroxy-L-kynurenine. L-Kynurenine + Oxygen + NADPH + H+ <=> 3-Hydroxy-L-kynurenine + NADP+ + H2O (R01960, EC 1.14.13.9). Catalysed by kynurenine 3-monooxygenase: cn (119642174).
(4) 3-Hydroxy-L-kynurenine => 3-Hydroxyanthranilate. Reaction R02668. No gene is listed for this step.
(5) 3-Hydroxyanthranilate => 2-Amino-3-carboxymuconate semialdehyde. Reaction R02665. No gene is listed for this step.
(6) 2-Amino-3-carboxymuconate semialdehyde => Quinolinate. Quinolinate + H2O <=> 2-Amino-3-carboxymuconate semialdehyde (R04293). Non-enzymatic.
(7) Quinolinate => Nicotinate D-ribonucleotide. Reaction R03348. No gene is listed for this step.
(8) Nicotinate D-ribonucleotide => Deamino-NAD+. ATP + Nicotinate D-ribonucleotide <=> Diphosphate + Deamino-NAD+ (R03005, EC 2.7.7.1, 2.7.7.18). Catalysed by nicotinamide mononucleotide adenylyltransferase: Nmnat (119641799).
(9) Deamino-NAD+ => NAD+. ATP + Deamino-NAD+ + L-Glutamine + H2O <=> AMP + Diphosphate + NAD+ + L-Glutamate (R00257, EC 6.3.5.1). Catalysed by NAD+ synthase (glutamine-hydrolysing): Nadsyn (119633489).

Lipoic acid biosynthesis, plants and bacteria, octanoyl-ACP => dihydrolipoyl-E2/H (module M00881, partly present)
(1) Octanoyl-[acp] => [Lipoyl-carrier protein E2]-N6-octanoyl-L-lysine. Octanoyl-[acp] + Lipoyl-carrier protein E2 <=> [Lipoyl-carrier protein E2]-N6-octanoyl-L-lysine + Acyl-carrier protein (R12427, EC 2.3.1.181). Catalysed by lipoyltransferase 1: Lipt1.
(2) [Lipoyl-carrier protein E2]-N6-octanoyl-L-lysine => Enzyme N6-(dihydrolipoyl)lysine. [Lipoyl-carrier protein E2]-N6-octanoyl-L-lysine + [Fe-S] cluster scaffold protein carrying a [4Fe-4S]2+ cluster + 2 S-Adenosyl-L-methionine + 2 Reduced [2Fe-2S] ferredoxin + 8 H+ <=> Enzyme N6-(dihydrolipoyl)lysine + [Fe-S] cluster scaffold protein + 2 Hydrogen sulfide + 4 Fe2+ + 2 L-Methionine + 2 5'-Deoxyadenosine + 2 Oxidized [2Fe-2S] ferredoxin (R12423, EC 2.8.1.8). Catalysed by lipoyl synthase: Las.
(3) From the substrate of step 1: Octanoyl-[acp] => [Glycine cleavage system H]-N6-octanoyl-L-lysine. Reaction R12428 (Lipt2), as in step 1 of module M00883.
(4) [Glycine cleavage system H]-N6-octanoyl-L-lysine => Dihydrolipoylprotein. Reaction R12424 (Las), as in step 2 of module M00883.

C1-unit interconversion, eukaryotes (module M00141, partly present)
(1) Tetrahydrofolate => 5,10-Methylenetetrahydrofolate. 5,10-Methylenetetrahydrofolate + Glycine + H2O <=> Tetrahydrofolate + L-Serine (R00945, EC 2.1.2.1). Catalysed by glycine hydroxymethyltransferase: Shmt (119635726).
(2) 5,10-Methylenetetrahydrofolate <=> 5,10-Methenyltetrahydrofolate. 5,10-Methylenetetrahydrofolate + NAD+ <=> 5,10-Methenyltetrahydrofolate + NADH (R01218, EC 1.5.1.15). Catalysed by methylenetetrahydrofolate dehydrogenase(NAD+) / 5,10-methenyltetrahydrofolate cyclohydrolase: Nmdmc (119639646), 119643335.
(3) 5,10-Methenyltetrahydrofolate <=> 10-Formyltetrahydrofolate. 5,10-Methenyltetrahydrofolate + H2O <=> 10-Formyltetrahydrofolate + H+ (R01655, EC 3.5.4.9). Catalysed by methylenetetrahydrofolate dehydrogenase(NAD+) / 5,10-methenyltetrahydrofolate cyclohydrolase: Nmdmc, 119643335.
(4) 10-Formyltetrahydrofolate => Tetrahydrofolate. Reaction R00943. No gene is listed for this step.

Further reactions
L-Glutamate => L-Glutamyl-tRNA(Glu). tRNA(Glu) + L-Glutamate + ATP <=> L-Glutamyl-tRNA(Glu) + Diphosphate + AMP (R05578, EC 6.1.1.17). Catalysed by glutamyl-tRNA synthetase: GluRS-m (119631971); bifunctional glutamyl/prolyl-tRNA synthetase: GluProRS (119642523).
Malonyl-[acp] methyl ester => 3-Ketoglutaryl-[acp] methyl ester. Malonyl-[acp] methyl ester + Malonyl-[acyl-carrier protein] <=> 3-Ketoglutaryl-[acp] methyl ester + CO2 + Acyl-carrier protein (R10115, EC 2.3.1.179). Catalysed by 3-oxoacyl-[acyl-carrier-protein] synthase II: 119643197.
Glutaryl-[acp] methyl ester => 3-Ketopimeloyl-[acp] methyl ester. Glutaryl-[acp] methyl ester + Malonyl-[acyl-carrier protein] <=> 3-Ketopimeloyl-[acp] methyl ester + CO2 + Acyl-carrier protein (R10119, EC 2.3.1.179). Catalysed by 3-oxoacyl-[acyl-carrier-protein] synthase II: 119643197.
Riboflavin => FMN. ATP + Riboflavin <=> ADP + FMN (R00549, EC 2.7.1.26). Catalysed by riboflavin kinase: Rfk (119639210).
FMN => FAD. ATP + FMN <=> Diphosphate + FAD (R00161, EC 2.7.7.2). Catalysed by FAD synthetase: 119632073, 119644190, 119644194.
5-Methoxy-2-methyl-3-(all-trans-polyprenyl)benzene-1,4-diol => 3-Demethylubiquinol. 5-Methoxy-2-methyl-3-(all-trans-polyprenyl)benzene-1,4-diol + Reduced acceptor + Oxygen <=> 3-Demethylubiquinol + Acceptor + H2O (R12067, EC 1.14.99.60). Catalysed by 3-demethoxyubiquinol 3-hydroxylase: Coq7.
D-Fructose 6-phosphate => D-Mannose 6-phosphate. D-Mannose 6-phosphate <=> D-Fructose 6-phosphate (R00772, EC 5.3.1.8). Catalysed by mannose-6-phosphate isomerase: Mpi (119641710).
D-Mannose 6-phosphate <=> D-Mannose 1-phosphate (R01818, EC 5.4.2.8). Catalysed by phosphomannomutase: Pmm2 (119637971).
D-Mannose 1-phosphate => GDP-mannose. GTP + D-Mannose 1-phosphate <=> Diphosphate + GDP-mannose (R00885, EC 2.7.7.13). Catalysed by mannose-1-phosphate guanylyltransferase: Gmppa (119636563), Gmppb (119639897).
Dihydropteroate => Dihydrofolate. ATP + Dihydropteroate + L-Glutamate <=> ADP + Orthophosphate + Dihydrofolate (R02237, EC 6.3.2.17). Catalysed by folylpolyglutamate synthase: Fpgs1 (119637116).
Dihydrofolate <=> Tetrahydrofolate. Tetrahydrofolate + NAD+ <=> Dihydrofolate + NADH + H+ (R00936, EC 1.5.1.3). Catalysed by dihydrofolate reductase: 119637366, 119643059, 119643126.
Dihydrofolate <=> Tetrahydrofolate. Tetrahydrofolate + NADP+ <=> Dihydrofolate + NADPH + H+ (R00939, EC 1.5.1.3). Catalysed by dihydrofolate reductase: 119637366, 119643059, 119643126.
2-Oxo-3-hydroxy-4-phosphobutanoate <=> O-Phospho-4-hydroxy-L-threonine. O-Phospho-4-hydroxy-L-threonine + 2-Oxoglutarate <=> 2-Oxo-3-hydroxy-4-phosphobutanoate + L-Glutamate (R05085, EC 2.6.1.52). Catalysed by phosphoserine aminotransferase: 119634961.
Pyridoxine phosphate => Pyridoxal phosphate. Pyridoxine phosphate + Oxygen <=> Hydrogen peroxide + Pyridoxal phosphate (R00278, EC 1.4.3.5). Catalysed by pyridoxamine 5'-phosphate oxidase: sgll (119638483).
Thiamin monophosphate => Thiamine. Thiamin monophosphate + H2O <=> Thiamine + Orthophosphate (R02135, EC 3.1.3.1). Catalysed by alkaline phosphatase: 119633445, Alp4 (119634504), Alp12 (119634617), 119638050, Alp6 (119640909), Alp5 (119642553).
Thiamine => Thiamin diphosphate. ATP + Thiamine <=> AMP + Thiamin diphosphate (R00619, EC 2.7.6.2). Catalysed by thiamine pyrophosphokinase: 119639446.
L-Valine <=> 3-Methyl-2-oxobutanoic acid. L-Valine + 2-Oxoglutarate <=> 3-Methyl-2-oxobutanoic acid + L-Glutamate (R01214, EC 2.6.1.42). Catalysed by branched-chain amino acid aminotransferase: Bcat (119632569).
3-Aminopropanal => beta-Alanine. 3-Aminopropanal + NAD+ + H2O <=> beta-Alanine + NADH + H+ (R00904, EC 1.2.1.3). Catalysed by aldehyde dehydrogenase (NAD+): 119634336, 119636147, 119636148.
7,8-Dihydroneopterin 3'-triphosphate => 7,8-Dihydroneopterin. 7,8-Dihydroneopterin 3'-triphosphate + 3 H2O <=> 7,8-Dihydroneopterin + 3 Orthophosphate (R04620, EC 3.1.3.1). Catalysed by alkaline phosphatase: 119633445, Alp4, Alp12, 119638050, Alp6, Alp5.
Phylloquinol => Vitamin K1 epoxide. Gla protein + Vitamin K1 epoxide + H2O <=> Gla protein precursor + Phylloquinol + CO2 + Oxygen (R05144, EC 4.1.1.90). Catalysed by vitamin K-dependent gamma-carboxylase: 119631398.
Vitamin K1 epoxide => Phylloquinone. Phylloquinone + Oxidized dithiothreitol + H2O <=> Vitamin K1 epoxide + Dithiothreitol (R03511, EC 1.17.4.4). Catalysed by vitamin-K-epoxide reductase (warfarin-sensitive): Vkor (119636317).
Heme => Heme O. Heme + H2O + trans,trans-Farnesyl diphosphate <=> Heme O + Diphosphate (R07411, EC 2.5.1.141). Catalysed by heme o synthase: Cox10 (119633460).
Heme O => Heme A. Heme O + H2O + 2 Acceptor <=> Heme A + 2 Reduced acceptor (R07412, EC 1.17.99.9). Catalysed by heme a synthase: 119641208.
GTP => 7,8-Dihydroneopterin 3'-triphosphate. GTP + H2O <=> 7,8-Dihydroneopterin 3'-triphosphate + Formate (R00424, EC 3.5.4.16). Catalysed by GTP cyclohydrolase IA: Pu (119636276).
7,8-Dihydroneopterin 3'-triphosphate => 6-Pyruvoyltetrahydropterin. 7,8-Dihydroneopterin 3'-triphosphate <=> 6-Pyruvoyltetrahydropterin + Triphosphate (R04286, EC 4.2.3.12). Catalysed by 6-pyruvoyltetrahydropterin/6-carboxytetrahydropterin synthase: purple (119633425).
6-Pyruvoyltetrahydropterin => Tetrahydrobiopterin. Tetrahydrobiopterin + 2 NADP+ <=> 6-Pyruvoyltetrahydropterin + 2 NADPH + 2 H+ (R08208, EC 1.1.1.153). Catalysed by sepiapterin reductase: 119637232, Sptr (119637233).
Menaquinol => 2,3-Epoxymenaquinone. 2,3-Epoxymenaquinone + Gla protein + H2O <=> Menaquinol + Gla protein precursor + CO2 + Oxygen (R09991, EC 4.1.1.90). Catalysed by vitamin K-dependent gamma-carboxylase: 119631398.
2,3-Epoxymenaquinone => Menaquinone. 2,3-Epoxymenaquinone + Dithiothreitol <=> Menaquinone + Oxidized dithiothreitol + H2O (R09992, EC 1.17.4.4). Catalysed by vitamin-K-epoxide reductase (warfarin-sensitive): Vkor.
NAD+ => NADP+. ATP + NAD+ <=> ADP + NADP+ (R00104, EC 2.7.1.23). Catalysed by NAD+ kinase: Nadk1b (119636344), Nadk2 (119636442).
Dihydrofolate <=> Folate. Dihydrofolate + NAD+ <=> Folate + NADH + H+ (R02235, EC 1.5.1.3). Catalysed by dihydrofolate reductase: 119637366, 119643059, 119643126.
Folate => Tetrahydrofolate. Tetrahydrofolate + 2 NAD+ <=> Folate + 2 NADH + 2 H+ (R00937, EC 1.5.1.3). Catalysed by dihydrofolate reductase: 119637366, 119643059, 119643126.
Tetrahydrofolate <=> THF-L-glutamate. ATP + Tetrahydrofolate + L-Glutamate <=> ADP + Orthophosphate + THF-L-glutamate (R00942, EC 6.3.2.17). Catalysed by folylpolyglutamate synthase: Fpgs1.
Folate => Tetrahydrofolate. Tetrahydrofolate + 2 NADP+ <=> Folate + 2 NADPH + 2 H+ (R00940, EC 1.5.1.3). Catalysed by dihydrofolate reductase: 119637366, 119643059, 119643126.
Dihydrofolate <=> Folate. Dihydrofolate + NADP+ <=> Folate + NADPH + H+ (R02236, EC 1.5.1.3). Catalysed by dihydrofolate reductase: 119637366, 119643059, 119643126.
Enzyme N6-(dihydrolipoyl)lysine <=> Enzyme N6-(lipoyl)lysine. Enzyme N6-(dihydrolipoyl)lysine + NAD+ <=> Enzyme N6-(lipoyl)lysine + NADH + H+ (R07618, EC 1.8.1.4). Catalysed by dihydrolipoyl dehydrogenase: 119632653.
Pyridoxal <=> Pyridoxal phosphate. Pyridoxal phosphate + H2O <=> Pyridoxal + Orthophosphate (R00173, EC 3.1.3.74). Catalysed by pyridoxal phosphate phosphatase PHOSPHO2: 119639317.
Pyridoxal <=> Pyridoxal phosphate. ATP + Pyridoxal <=> ADP + Pyridoxal phosphate (R00174, EC 2.7.1.35). Catalysed by pyridoxine kinase: 119633528.
L-Methionine => S-Adenosyl-L-methionine. Orthophosphate + Diphosphate + S-Adenosyl-L-methionine <=> ATP + L-Methionine + H2O (R00177, EC 2.5.1.6). Catalysed by S-adenosylmethionine synthetase: Sam-S (119635258).
Nicotinate => Nicotinate D-ribonucleotide. Nicotinate D-ribonucleotide + Diphosphate + ADP + Orthophosphate <=> Nicotinate + 5-Phospho-alpha-D-ribose 1-diphosphate + ATP + H2O + H+ (R01724, EC 6.3.4.21). Catalysed by nicotinate phosphoribosyltransferase: Naprt (119632996).
Pyridoxine <=> Pyridoxine phosphate. ATP + Pyridoxine <=> ADP + Pyridoxine phosphate (R01909, EC 2.7.1.35). Catalysed by pyridoxine kinase: 119633528.
Pyridoxine <=> Pyridoxine phosphate. Pyridoxine + Orthophosphate <=> Pyridoxine phosphate + H2O (R01911, EC 3.1.3.74). Catalysed by pyridoxal phosphate phosphatase PHOSPHO2: 119639317.
Retinol <=> Retinal. Retinol + NAD+ <=> Retinal + NADH + H+ (R02124, EC 1.1.1.105). Catalysed by all-trans-retinol dehydrogenase (NAD+): 119632879, 119633176, 119633210.
3-(4-Hydroxyphenyl)pyruvate => Homogentisate. 3-(4-Hydroxyphenyl)pyruvate + Oxygen <=> Homogentisate + CO2 (R02521, EC 1.13.11.27). Catalysed by 4-hydroxyphenylpyruvate dioxygenase: 119631907.
L-Cysteine => [Enzyme]-S-sulfanylcysteine. [Enzyme]-cysteine + L-Cysteine <=> [Enzyme]-S-sulfanylcysteine + L-Alanine (R07460, EC 2.8.1.7). Catalysed by cysteine desulfurase: Nfs1 (119640374).
7,8-Dihydrobiopterin => Tetrahydrobiopterin. Tetrahydrobiopterin + NADP+ <=> 7,8-Dihydrobiopterin + NADPH + H+ (R11765, EC 1.5.1.3). Catalysed by dihydrofolate reductase: 119637366, 119643059, 119643126.
THF-polyglutamate <=> THF-polyglutamate. ATP + THF-polyglutamate(n) + L-Glutamate <=> ADP + Orthophosphate + THF-polyglutamate(n+1) (R04241, EC 6.3.2.17). Catalysed by folylpolyglutamate synthase: Fpgs1.
THF-polyglutamate => Tetrahydrofolate. THF-polyglutamate + (n-1) H2O <=> Tetrahydrofolate + (n-1) L-Glutamate (R04242, EC 3.4.19.9). Catalysed by gamma-glutamyl hydrolase: l(3)72Dp (119645121).

Modules complete in this genome
Ubiquinone biosynthesis, eukaryotes, 4-hydroxybenzoate + polyprenyl-PP => ubiquinone (M00128)
Adenine ribonucleotide biosynthesis, IMP => ADP,ATP (M00049)
Pyrimidine ribonucleotide biosynthesis, UMP => UDP/UTP,CDP/CTP (M00052)
Glutathione biosynthesis, glutamate => glutathione (M00118)
Coenzyme A biosynthesis, pantothenate => CoA (M00120)
Heme biosynthesis, animals and fungi, glycine => heme (M00868)
Tetrahydrobiopterin biosynthesis, GTP => BH4 (M00842)
Lipoic acid biosynthesis, eukaryotes, octanoyl-ACP => dihydrolipoyl-H (M00882)
Lipoic acid biosynthesis, animals and bacteria, octanoyl-ACP => dihydrolipoyl-H => dihydrolipoyl-E2 (M00883)
Molybdenum cofactor biosynthesis, GTP => molybdenum cofactor (M00880)
